A KEGG organism pathway
Organism: Xanthomonas citri pv. citri MN10 (Prokaryotes > Bacteria > other Gammaproteobacteria > Xanthomonas)
Derived from the reference map by orthology, which does not show that the pathway is active here.

[Reaction sequence 1 (genes listed for only part of it)]
Step 1: Pyruvate => (R)-2-Methylmalate. Reaction R07399. No gene is listed for this step.
Step 2: (R)-2-Methylmalate <=> 2-Methylmaleate. (R)-2-Methylmalate <=> 2-Methylmaleate + H2O (R03896, EC 4.2.1.35). Catalysed by 3-isopropylmalate/(R)-2-methylmalate dehydratase large subunit: J162_03623; 3-isopropylmalate/(R)-2-methylmalate dehydratase small subunit: J162_03622.
Step 3: 2-Methylmaleate <=> D-erythro-3-Methylmalate. 2-Methylmaleate + H2O <=> D-erythro-3-Methylmalate (R03898, EC 4.2.1.35). Catalysed by 3-isopropylmalate/(R)-2-methylmalate dehydratase large subunit: J162_03623; 3-isopropylmalate/(R)-2-methylmalate dehydratase small subunit: J162_03622.
Step 4: D-erythro-3-Methylmalate <=> 2-Oxobutanoate. 2-Oxobutanoate + CO2 + NADH + H+ <=> D-erythro-3-Methylmalate + NAD+ (R00994, EC 1.1.1.85). Catalysed by 3-isopropylmalate dehydrogenase: J162_03621.

[Further reactions]
- Pyruvate => Parapyruvate. Parapyruvate <=> 2 Pyruvate (R00008, EC 4.1.3.17). Catalysed by 4-hydroxy-4-methyl-2-oxoglutarate aldolase: J162_04288.
- Pyruvate => (S)-2-Acetolactate. (S)-2-Acetolactate + CO2 <=> 2 Pyruvate (R00226, EC 2.2.1.6). Catalysed by acetolactate synthase I/II/III large subunit: J162_03617; acetolactate synthase II small subunit: J162_03618.
- Itaconate <=> Itaconyl-CoA. ATP + Itaconate + CoA <=> ADP + Orthophosphate + Itaconyl-CoA (R02404, EC 6.2.1.5). Catalysed by succinyl-CoA synthetase alpha subunit: J162_03399; succinyl-CoA synthetase beta subunit: J162_03400.

Name of this pathway: C5-Branched dibasic acid metabolism - Xanthomonas citri pv. citri MN10
KEGG pathway xcw00660
Class: Metabolism > Carbohydrate metabolism
